One subsystem of AGORA2 Paeniclostridium sordellii VPI 9048, a genome-scale metabolic model of Paeniclostridium sordellii VPI 9048, version 2.01: 150 reactions and 138 genes (part 1 of 2).
Reactions are grouped by the subsystem they have in other AGORA2 strains.

1. Acetaldehyde Reversible Transport
   Acetaldehyde [extracellular] ⇌ Acetaldehyde [cytoplasm]

2. N-Acetyl-D-glucosamine transport via PEP:Pyr PTS, EC 2.7.1.69
   N-acetyl-D-glucosamine [extracellular] + Phosphoenolpyruvate [cytoplasm] → N-acetyl-D-glucosamine 6-phosphate(2-) [cytoplasm] + Pyruvate [cytoplasm]
   Genes: Paeniclostridium_sordellii_VPI_9048__.RAST.CDS.96 and Paeniclostridium_sordellii_VPI_9048__.RAST.CDS.2362 and Paeniclostridium_sordellii_VPI_9048__.RAST.CDS.96 and unknown gene

3. acetate transporter
   Acetate [extracellular] ⇌ Acetate [cytoplasm]

4. Adenosine Transport Cnt3
   Adenosine [extracellular] + proton [extracellular] ⇌ Adenosine [cytoplasm] + proton [cytoplasm]
   Genes: Paeniclostridium_sordellii_VPI_9048__.RAST.CDS.2408 or Paeniclostridium_sordellii_VPI_9048__.RAST.CDS.2420

5. Adenosylcobalamin transport via ABC system
   Adenosylcobalamin [extracellular] + ATP [cytoplasm] + Water [cytoplasm] → Adenosylcobalamin [cytoplasm] + ADP [cytoplasm] + proton [cytoplasm] + hydrogenphosphate [cytoplasm]
   Genes: (Paeniclostridium_sordellii_VPI_9048__.RAST.CDS.1846 or Paeniclostridium_sordellii_VPI_9048__.RAST.CDS.997 or Paeniclostridium_sordellii_VPI_9048__.RAST.CDS.969) and (Paeniclostridium_sordellii_VPI_9048__.RAST.CDS.970 or Paeniclostridium_sordellii_VPI_9048__.RAST.CDS.1847) and (Paeniclostridium_sordellii_VPI_9048__.RAST.CDS.968 or Paeniclostridium_sordellii_VPI_9048__.RAST.CDS.996 or Paeniclostridium_sordellii_VPI_9048__.RAST.CDS.2933 or Paeniclostridium_sordellii_VPI_9048__.RAST.CDS.1845)

6. L-alanyl-L-aspartate transport via ABC system
   L-alanyl-L-aspartate [extracellular] + ATP [cytoplasm] + Water [cytoplasm] → ADP [cytoplasm] + L-alanyl-L-aspartate [cytoplasm] + proton [cytoplasm] + hydrogenphosphate [cytoplasm]
   Genes: Paeniclostridium_sordellii_VPI_9048__.RAST.CDS.3353 or Paeniclostridium_sordellii_VPI_9048__.RAST.CDS.1030 or Paeniclostridium_sordellii_VPI_9048__.RAST.CDS.3351 or Paeniclostridium_sordellii_VPI_9048__.RAST.CDS.1032 or Paeniclostridium_sordellii_VPI_9048__.RAST.CDS.3352 or Paeniclostridium_sordellii_VPI_9048__.RAST.CDS.1031 or Paeniclostridium_sordellii_VPI_9048__.RAST.CDS.1744 or Paeniclostridium_sordellii_VPI_9048__.RAST.CDS.3094 or Paeniclostridium_sordellii_VPI_9048__.RAST.CDS.3347 or Paeniclostridium_sordellii_VPI_9048__.RAST.CDS.893 or Paeniclostridium_sordellii_VPI_9048__.RAST.CDS.1739 or Paeniclostridium_sordellii_VPI_9048__.RAST.CDS.1034 or Paeniclostridium_sordellii_VPI_9048__.RAST.CDS.3348 or Paeniclostridium_sordellii_VPI_9048__.RAST.CDS.2683

7. L-alanyl-L-glutamine transport via ABC system
   L-alanyl-L-glutamine [extracellular] + ATP [cytoplasm] + Water [cytoplasm] → ADP [cytoplasm] + L-alanyl-L-glutamine [cytoplasm] + proton [cytoplasm] + hydrogenphosphate [cytoplasm]
   Genes: Paeniclostridium_sordellii_VPI_9048__.RAST.CDS.1030 or Paeniclostridium_sordellii_VPI_9048__.RAST.CDS.3353 or Paeniclostridium_sordellii_VPI_9048__.RAST.CDS.3351 or Paeniclostridium_sordellii_VPI_9048__.RAST.CDS.1032 or Paeniclostridium_sordellii_VPI_9048__.RAST.CDS.3352 or Paeniclostridium_sordellii_VPI_9048__.RAST.CDS.1031 or Paeniclostridium_sordellii_VPI_9048__.RAST.CDS.3348 or Paeniclostridium_sordellii_VPI_9048__.RAST.CDS.1034 or Paeniclostridium_sordellii_VPI_9048__.RAST.CDS.2683 or Paeniclostridium_sordellii_VPI_9048__.RAST.CDS.3094 or Paeniclostridium_sordellii_VPI_9048__.RAST.CDS.1744 or Paeniclostridium_sordellii_VPI_9048__.RAST.CDS.3347 or Paeniclostridium_sordellii_VPI_9048__.RAST.CDS.1739 or Paeniclostridium_sordellii_VPI_9048__.RAST.CDS.893

8. L-alanyl-L-glutamate transport via ABC system
   L-alanyl-L-glutamate [extracellular] + ATP [cytoplasm] + Water [cytoplasm] → ADP [cytoplasm] + L-alanyl-L-glutamate [cytoplasm] + proton [cytoplasm] + hydrogenphosphate [cytoplasm]
   Genes: Paeniclostridium_sordellii_VPI_9048__.RAST.CDS.1030 or Paeniclostridium_sordellii_VPI_9048__.RAST.CDS.3353 or Paeniclostridium_sordellii_VPI_9048__.RAST.CDS.3351 or Paeniclostridium_sordellii_VPI_9048__.RAST.CDS.1032 or Paeniclostridium_sordellii_VPI_9048__.RAST.CDS.3352 or Paeniclostridium_sordellii_VPI_9048__.RAST.CDS.1031 or Paeniclostridium_sordellii_VPI_9048__.RAST.CDS.3094 or Paeniclostridium_sordellii_VPI_9048__.RAST.CDS.1744 or Paeniclostridium_sordellii_VPI_9048__.RAST.CDS.893 or Paeniclostridium_sordellii_VPI_9048__.RAST.CDS.1739 or Paeniclostridium_sordellii_VPI_9048__.RAST.CDS.3347 or Paeniclostridium_sordellii_VPI_9048__.RAST.CDS.3348 or Paeniclostridium_sordellii_VPI_9048__.RAST.CDS.1034 or Paeniclostridium_sordellii_VPI_9048__.RAST.CDS.2683

9. L-alanylglycine transport via ABC system
   L-alanylglycine [extracellular] + ATP [cytoplasm] + Water [cytoplasm] → ADP [cytoplasm] + L-alanylglycine [cytoplasm] + proton [cytoplasm] + hydrogenphosphate [cytoplasm]
   Genes: Paeniclostridium_sordellii_VPI_9048__.RAST.CDS.1030 or Paeniclostridium_sordellii_VPI_9048__.RAST.CDS.3353 or Paeniclostridium_sordellii_VPI_9048__.RAST.CDS.1032 or Paeniclostridium_sordellii_VPI_9048__.RAST.CDS.3351 or Paeniclostridium_sordellii_VPI_9048__.RAST.CDS.3352 or Paeniclostridium_sordellii_VPI_9048__.RAST.CDS.1031 or Paeniclostridium_sordellii_VPI_9048__.RAST.CDS.3347 or Paeniclostridium_sordellii_VPI_9048__.RAST.CDS.893 or Paeniclostridium_sordellii_VPI_9048__.RAST.CDS.1739 or Paeniclostridium_sordellii_VPI_9048__.RAST.CDS.1744 or Paeniclostridium_sordellii_VPI_9048__.RAST.CDS.3094 or Paeniclostridium_sordellii_VPI_9048__.RAST.CDS.2683 or Paeniclostridium_sordellii_VPI_9048__.RAST.CDS.1034 or Paeniclostridium_sordellii_VPI_9048__.RAST.CDS.3348

10. L-alanyl-L-histidine transport via ABC system
   L-alanyl-L-histidine [extracellular] + ATP [cytoplasm] + Water [cytoplasm] → ADP [cytoplasm] + L-alanyl-L-histidine [cytoplasm] + proton [cytoplasm] + hydrogenphosphate [cytoplasm]
   Genes: Paeniclostridium_sordellii_VPI_9048__.RAST.CDS.3353 or Paeniclostridium_sordellii_VPI_9048__.RAST.CDS.1030 or Paeniclostridium_sordellii_VPI_9048__.RAST.CDS.1032 or Paeniclostridium_sordellii_VPI_9048__.RAST.CDS.3351 or Paeniclostridium_sordellii_VPI_9048__.RAST.CDS.1031 or Paeniclostridium_sordellii_VPI_9048__.RAST.CDS.3352 or Paeniclostridium_sordellii_VPI_9048__.RAST.CDS.1744 or Paeniclostridium_sordellii_VPI_9048__.RAST.CDS.3094 or Paeniclostridium_sordellii_VPI_9048__.RAST.CDS.893 or Paeniclostridium_sordellii_VPI_9048__.RAST.CDS.1739 or Paeniclostridium_sordellii_VPI_9048__.RAST.CDS.3347 or Paeniclostridium_sordellii_VPI_9048__.RAST.CDS.3348 or Paeniclostridium_sordellii_VPI_9048__.RAST.CDS.1034 or Paeniclostridium_sordellii_VPI_9048__.RAST.CDS.2683

11. L-alanyl-L-leucine transport via ABC system
   L-alanyl-L-leucine [extracellular] + ATP [cytoplasm] + Water [cytoplasm] → ADP [cytoplasm] + L-alanyl-L-leucine [cytoplasm] + proton [cytoplasm] + hydrogenphosphate [cytoplasm]
   Genes: Paeniclostridium_sordellii_VPI_9048__.RAST.CDS.3353 or Paeniclostridium_sordellii_VPI_9048__.RAST.CDS.1030 or Paeniclostridium_sordellii_VPI_9048__.RAST.CDS.3351 or Paeniclostridium_sordellii_VPI_9048__.RAST.CDS.1032 or Paeniclostridium_sordellii_VPI_9048__.RAST.CDS.1031 or Paeniclostridium_sordellii_VPI_9048__.RAST.CDS.3352 or Paeniclostridium_sordellii_VPI_9048__.RAST.CDS.3348 or Paeniclostridium_sordellii_VPI_9048__.RAST.CDS.1034 or Paeniclostridium_sordellii_VPI_9048__.RAST.CDS.2683 or Paeniclostridium_sordellii_VPI_9048__.RAST.CDS.3094 or Paeniclostridium_sordellii_VPI_9048__.RAST.CDS.1744 or Paeniclostridium_sordellii_VPI_9048__.RAST.CDS.1739 or Paeniclostridium_sordellii_VPI_9048__.RAST.CDS.893 or Paeniclostridium_sordellii_VPI_9048__.RAST.CDS.3347

12. L-alanyl-L-threonine transport via ABC system
   L-alanyl-L-threonine [extracellular] + ATP [cytoplasm] + Water [cytoplasm] → ADP [cytoplasm] + L-alanyl-L-threonine [cytoplasm] + proton [cytoplasm] + hydrogenphosphate [cytoplasm]
   Genes: Paeniclostridium_sordellii_VPI_9048__.RAST.CDS.1030 or Paeniclostridium_sordellii_VPI_9048__.RAST.CDS.3353 or Paeniclostridium_sordellii_VPI_9048__.RAST.CDS.3351 or Paeniclostridium_sordellii_VPI_9048__.RAST.CDS.1032 or Paeniclostridium_sordellii_VPI_9048__.RAST.CDS.1031 or Paeniclostridium_sordellii_VPI_9048__.RAST.CDS.3352 or Paeniclostridium_sordellii_VPI_9048__.RAST.CDS.3347 or Paeniclostridium_sordellii_VPI_9048__.RAST.CDS.1739 or Paeniclostridium_sordellii_VPI_9048__.RAST.CDS.893 or Paeniclostridium_sordellii_VPI_9048__.RAST.CDS.1744 or Paeniclostridium_sordellii_VPI_9048__.RAST.CDS.3094 or Paeniclostridium_sordellii_VPI_9048__.RAST.CDS.2683 or Paeniclostridium_sordellii_VPI_9048__.RAST.CDS.3348 or Paeniclostridium_sordellii_VPI_9048__.RAST.CDS.1034

13. L-Alanine Reversible Transport via Proton Symport
   L-alanine [extracellular] + proton [extracellular] ⇌ L-alanine [cytoplasm] + proton [cytoplasm]
   Genes: Paeniclostridium_sordellii_VPI_9048__.RAST.CDS.1303

14. arbutin transport via PEP:Pyr PTS
   Arbutin [extracellular] + Phosphoenolpyruvate [cytoplasm] → Arbutin 6-phosphate [cytoplasm] + Pyruvate [cytoplasm]
   Genes: Paeniclostridium_sordellii_VPI_9048__.RAST.CDS.2362 and unknown genes

15. L arginine transport in via proton symport
   L-arginine [extracellular] + proton [extracellular] → L-arginine [cytoplasm] + proton [cytoplasm]

16. Y+Lat2 Utilized Transport
   L-arginine [extracellular] + Ornithine [cytoplasm] ⇌ L-arginine [cytoplasm] + Ornithine [extracellular]
   Genes: Paeniclostridium_sordellii_VPI_9048__.RAST.CDS.3184 or Paeniclostridium_sordellii_VPI_9048__.RAST.CDS.2611 or Paeniclostridium_sordellii_VPI_9048__.RAST.CDS.2852 or Paeniclostridium_sordellii_VPI_9048__.RAST.CDS.2969 or Paeniclostridium_sordellii_VPI_9048__.RAST.CDS.1073 or Paeniclostridium_sordellii_VPI_9048__.RAST.CDS.2676

17. arsenobetaine transport in via proton symport
   Arsenobetaine [extracellular] + proton [extracellular] ⇌ Arsenobetaine [cytoplasm] + proton [cytoplasm]
   Genes: Paeniclostridium_sordellii_VPI_9048__.RAST.CDS.878 or Paeniclostridium_sordellii_VPI_9048__.RAST.CDS.1431

18. arsenite transport via diffusion
   arsenite [extracellular] ⇌ arsenite [cytoplasm]
   Genes: Paeniclostridium_sordellii_VPI_9048__.RAST.CDS.2553

19. Arsenate transport via permease
   arsenate [extracellular] ⇌ arsenate [cytoplasm]
   Genes: Paeniclostridium_sordellii_VPI_9048__.RAST.CDS.2553

20. L-aspartate reversible transport via proton symport
   L-aspartate [extracellular] + proton [extracellular] ⇌ L-aspartate [cytoplasm] + proton [cytoplasm]

21. Transport of (R)-3-hydroxybutanoate [extraorganism-cytosol](passive)
   (R)-3-hydroxybutyrate [extracellular] ⇌ (R)-3-hydroxybutyrate [cytoplasm]
   Genes: Paeniclostridium_sordellii_VPI_9048__.RAST.CDS.2053

22. Biotin transport via ABC system
   ATP [cytoplasm] + Biotin [extracellular] + Water [cytoplasm] → ADP [cytoplasm] + Biotin [cytoplasm] + proton [cytoplasm] + hydrogenphosphate [cytoplasm]
   Genes: Paeniclostridium_sordellii_VPI_9048__.RAST.CDS.1065

23. butanesulfonate transport via ABC system
   ATP [cytoplasm] + butanesulfonate [extracellular] + Water [cytoplasm] → ADP [cytoplasm] + butanesulfonate [cytoplasm] + proton [cytoplasm] + hydrogenphosphate [cytoplasm]
   Genes: Paeniclostridium_sordellii_VPI_9048__.RAST.CDS.742 and Paeniclostridium_sordellii_VPI_9048__.RAST.CDS.792 and unknown gene

24. Butyrate Transport via Proton Symport, Reversible
   Butyrate [extracellular] + proton [extracellular] ⇌ Butyrate [cytoplasm] + proton [cytoplasm]

25. Calcium transport via proton antiport, irreversible
   calcium(2+) [extracellular] + proton [cytoplasm] → calcium(2+) [cytoplasm] + proton [extracellular]
   Genes: Paeniclostridium_sordellii_VPI_9048__.RAST.CDS.1674

26. Cob(1)alamin transport via ABC system, EC 3.6.3.33
   ATP [cytoplasm] + Cob(I)alamin [extracellular] + Water [cytoplasm] → ADP [cytoplasm] + Cob(I)alamin [cytoplasm] + proton [cytoplasm] + hydrogenphosphate [cytoplasm]
   Genes: (Paeniclostridium_sordellii_VPI_9048__.RAST.CDS.1845 or Paeniclostridium_sordellii_VPI_9048__.RAST.CDS.2933 or Paeniclostridium_sordellii_VPI_9048__.RAST.CDS.996 or Paeniclostridium_sordellii_VPI_9048__.RAST.CDS.968) and unknown gene and (Paeniclostridium_sordellii_VPI_9048__.RAST.CDS.1847 or Paeniclostridium_sordellii_VPI_9048__.RAST.CDS.970) and (Paeniclostridium_sordellii_VPI_9048__.RAST.CDS.969 or Paeniclostridium_sordellii_VPI_9048__.RAST.CDS.997 or Paeniclostridium_sordellii_VPI_9048__.RAST.CDS.1846)

27. Cob(II)alamin transport via ABC system
   ATP [cytoplasm] + Cob(II)alamin [extracellular] + Water [cytoplasm] → ADP [cytoplasm] + Cob(II)alamin [cytoplasm] + proton [cytoplasm] + hydrogenphosphate [cytoplasm]
   Genes: (Paeniclostridium_sordellii_VPI_9048__.RAST.CDS.968 or Paeniclostridium_sordellii_VPI_9048__.RAST.CDS.1845 or Paeniclostridium_sordellii_VPI_9048__.RAST.CDS.2933 or Paeniclostridium_sordellii_VPI_9048__.RAST.CDS.996) and (Paeniclostridium_sordellii_VPI_9048__.RAST.CDS.1846 or Paeniclostridium_sordellii_VPI_9048__.RAST.CDS.997 or Paeniclostridium_sordellii_VPI_9048__.RAST.CDS.969) and (Paeniclostridium_sordellii_VPI_9048__.RAST.CDS.1847 or Paeniclostridium_sordellii_VPI_9048__.RAST.CDS.970)

28. cadmium transport out via ABC system, EC 3.6.3.3, 3.6.3.46
   ATP [cytoplasm] + Cadmium [cytoplasm] + Water [cytoplasm] → ADP [cytoplasm] + Cadmium [extracellular] + proton [cytoplasm] + hydrogenphosphate [cytoplasm]
   Genes: Paeniclostridium_sordellii_VPI_9048__.RAST.CDS.2865 or Paeniclostridium_sordellii_VPI_9048__.RAST.CDS.951 or Paeniclostridium_sordellii_VPI_9048__.RAST.CDS.415 or Paeniclostridium_sordellii_VPI_9048__.RAST.CDS.3511

29. cellobiose transport via PEPPyr PTS
   cellobiose [extracellular] + Phosphoenolpyruvate [cytoplasm] → 6-Phospho-beta-D-glucosyl-(1,4)-D-glucose [cytoplasm] + Pyruvate [cytoplasm]
   Genes: ((Paeniclostridium_sordellii_VPI_9048__.RAST.CDS.750 or Paeniclostridium_sordellii_VPI_9048__.RAST.CDS.1910 or Paeniclostridium_sordellii_VPI_9048__.RAST.CDS.914 or Paeniclostridium_sordellii_VPI_9048__.RAST.CDS.2668 or Paeniclostridium_sordellii_VPI_9048__.RAST.CDS.724) and (Paeniclostridium_sordellii_VPI_9048__.RAST.CDS.918 or Paeniclostridium_sordellii_VPI_9048__.RAST.CDS.916)) or Paeniclostridium_sordellii_VPI_9048__.RAST.CDS.915

30. L-cysteinylglycine transport via ABC system
   ATP [cytoplasm] + L-cysteinylglycine [extracellular] + Water [cytoplasm] → ADP [cytoplasm] + L-cysteinylglycine [cytoplasm] + proton [cytoplasm] + hydrogenphosphate [cytoplasm]
   Genes: Paeniclostridium_sordellii_VPI_9048__.RAST.CDS.3353 or Paeniclostridium_sordellii_VPI_9048__.RAST.CDS.1030 or Paeniclostridium_sordellii_VPI_9048__.RAST.CDS.3351 or Paeniclostridium_sordellii_VPI_9048__.RAST.CDS.1032 or Paeniclostridium_sordellii_VPI_9048__.RAST.CDS.3352 or Paeniclostridium_sordellii_VPI_9048__.RAST.CDS.1031 or Paeniclostridium_sordellii_VPI_9048__.RAST.CDS.3348 or Paeniclostridium_sordellii_VPI_9048__.RAST.CDS.1034 or Paeniclostridium_sordellii_VPI_9048__.RAST.CDS.2683 or Paeniclostridium_sordellii_VPI_9048__.RAST.CDS.3094 or Paeniclostridium_sordellii_VPI_9048__.RAST.CDS.1744 or Paeniclostridium_sordellii_VPI_9048__.RAST.CDS.3347 or Paeniclostridium_sordellii_VPI_9048__.RAST.CDS.893 or Paeniclostridium_sordellii_VPI_9048__.RAST.CDS.1739

31. methanethiol diffusion
   Methanethiol [cytoplasm] ⇌ Methanethiol [extracellular]

32. CO2 Transporter via Diffusion
   Carbon dioxide [extracellular] ⇌ Carbon dioxide [cytoplasm]

33. cobalt transport in/out via permease (no H+)
   Co2+ [cytoplasm] ⇌ Co2+ [extracellular]
   Genes: Paeniclostridium_sordellii_VPI_9048__.RAST.CDS.2827

34. chromate transport out via proton antiport
   chromate [cytoplasm] + proton [extracellular] ⇌ chromate [extracellular] + proton [cytoplasm]
   Genes: Paeniclostridium_sordellii_VPI_9048__.RAST.CDS.3320 or Paeniclostridium_sordellii_VPI_9048__.RAST.CDS.3319

35. Cytidine Transport in via Proton Symport, Reversible
   Cytidine [extracellular] + proton [extracellular] ⇌ Cytidine [cytoplasm] + proton [cytoplasm]
   Genes: Paeniclostridium_sordellii_VPI_9048__.RAST.CDS.2408 or Paeniclostridium_sordellii_VPI_9048__.RAST.CDS.2420

36. deoxyadenosine transport in via proton symport reversible
   2-deoxyadenosine [extracellular] + proton [extracellular] ⇌ 2-deoxyadenosine [cytoplasm] + proton [cytoplasm]
   Genes: (Paeniclostridium_sordellii_VPI_9048__.RAST.CDS.2408 or Paeniclostridium_sordellii_VPI_9048__.RAST.CDS.2420) and unknown gene

37. D-Alanine Transport via Proton Symport
   D-alanine [extracellular] + proton [extracellular] ⇌ D-alanine [cytoplasm] + proton [cytoplasm]
   Genes: Paeniclostridium_sordellii_VPI_9048__.RAST.CDS.3047 or Paeniclostridium_sordellii_VPI_9048__.RAST.CDS.1303 or (unknown gene and Paeniclostridium_sordellii_VPI_9048__.RAST.CDS.3047)

38. M-diaminopimelic acid ABC transport
   meso-2,6-Diaminoheptanedioate [extracellular] + ATP [cytoplasm] + Water [cytoplasm] → meso-2,6-Diaminoheptanedioate [cytoplasm] + ADP [cytoplasm] + proton [cytoplasm] + hydrogenphosphate [cytoplasm]

39. deoxycytidine transport in via proton symport reversible
   Deoxycytidine [extracellular] + proton [extracellular] ⇌ Deoxycytidine [cytoplasm] + proton [cytoplasm]
   Genes: Paeniclostridium_sordellii_VPI_9048__.RAST.CDS.2408 or Paeniclostridium_sordellii_VPI_9048__.RAST.CDS.2420

40. deoxyguanosine transport in via proton symport
   Deoxyguanosine [extracellular] + proton [extracellular] → Deoxyguanosine [cytoplasm] + proton [cytoplasm]
   Genes: Paeniclostridium_sordellii_VPI_9048__.RAST.CDS.2408 or Paeniclostridium_sordellii_VPI_9048__.RAST.CDS.2420

41. deoxyinosine transport in via proton symport
   Deoxyinosine [extracellular] + proton [extracellular] → Deoxyinosine [cytoplasm] + proton [cytoplasm]
   Genes: Paeniclostridium_sordellii_VPI_9048__.RAST.CDS.2420 or Paeniclostridium_sordellii_VPI_9048__.RAST.CDS.2408

42. Deoxyribose transport via ABC system
   ATP [cytoplasm] + 2-deoxy-D-ribose [extracellular] + Water [cytoplasm] → ADP [cytoplasm] + 2-deoxy-D-ribose [cytoplasm] + proton [cytoplasm] + hydrogenphosphate [cytoplasm]
   Genes: (Paeniclostridium_sordellii_VPI_9048__.RAST.CDS.3015 or Paeniclostridium_sordellii_VPI_9048__.RAST.CDS.2710) and (Paeniclostridium_sordellii_VPI_9048__.RAST.CDS.2951 or Paeniclostridium_sordellii_VPI_9048__.RAST.CDS.2712) and (Paeniclostridium_sordellii_VPI_9048__.RAST.CDS.2711 or Paeniclostridium_sordellii_VPI_9048__.RAST.CDS.2952) and Paeniclostridium_sordellii_VPI_9048__.RAST.CDS.2713

43. d_Serine transport via proton symport
   proton [extracellular] + D-serine [extracellular] ⇌ proton [cytoplasm] + D-serine [cytoplasm]
   Genes: Paeniclostridium_sordellii_VPI_9048__.RAST.CDS.3047

44. deoxyuridine transport in via proton symport
   Deoxyuridine [extracellular] + proton [extracellular] → Deoxyuridine [cytoplasm] + proton [cytoplasm]
   Genes: Paeniclostridium_sordellii_VPI_9048__.RAST.CDS.2420 or Paeniclostridium_sordellii_VPI_9048__.RAST.CDS.2408

45. D-Lactate Transport via Proton Symport
   proton [extracellular] + D-lactate [extracellular] ⇌ proton [cytoplasm] + D-lactate [cytoplasm]

46. ethanesulfonate transport via ABC system
   ATP [cytoplasm] + ethanesulfonate [extracellular] + Water [cytoplasm] → ADP [cytoplasm] + ethanesulfonate [cytoplasm] + proton [cytoplasm] + hydrogenphosphate [cytoplasm]
   Genes: unknown gene and Paeniclostridium_sordellii_VPI_9048__.RAST.CDS.792 and Paeniclostridium_sordellii_VPI_9048__.RAST.CDS.742

47. ethanol reversible transport via proton symport
   Ethanol [extracellular] + proton [extracellular] ⇌ Ethanol [cytoplasm] + proton [cytoplasm]

48. iron (II) transport via ABC system
   ATP [cytoplasm] + Fe2+ [extracellular] + Water [cytoplasm] → ADP [cytoplasm] + Fe2+ [cytoplasm] + proton [cytoplasm] + hydrogenphosphate [cytoplasm]
   Genes: Paeniclostridium_sordellii_VPI_9048__.RAST.CDS.1057 or Paeniclostridium_sordellii_VPI_9048__.RAST.CDS.983 or Paeniclostridium_sordellii_VPI_9048__.RAST.CDS.3302

49. iron (III) transport via ABC system, EC 3.6.3.30
   ATP [cytoplasm] + Fe3+ [extracellular] + Water [cytoplasm] → ADP [cytoplasm] + Fe3+ [cytoplasm] + proton [cytoplasm] + hydrogenphosphate [cytoplasm]

50. Ferrichrome transport via ABC module
   ATP [cytoplasm] + Ferrichrome [extracellular] + Water [cytoplasm] → ADP [cytoplasm] + Ferrichrome [cytoplasm] + proton [cytoplasm] + hydrogenphosphate [cytoplasm]
   Genes: (Paeniclostridium_sordellii_VPI_9048__.RAST.CDS.1904 and unknown genes and Paeniclostridium_sordellii_VPI_9048__.RAST.CDS.2650 and unknown gene)

51. iron (III) dicitrate transport via ABC system
   ATP [cytoplasm] + 2 Citrate [extracellular] + Fe3+ [extracellular] + Water [cytoplasm] → ADP [cytoplasm] + 2 Citrate [cytoplasm] + Fe3+ [cytoplasm] + proton [cytoplasm] + hydrogenphosphate [cytoplasm]
   Genes: Paeniclostridium_sordellii_VPI_9048__.RAST.CDS.2930 or Paeniclostridium_sordellii_VPI_9048__.RAST.CDS.2932 or Paeniclostridium_sordellii_VPI_9048__.RAST.CDS.2931

52. Folate Transport via Proton Symport
   Folate [extracellular] + proton [extracellular] ⇌ Folate [cytoplasm] + proton [cytoplasm]

53. formate transport in via proton symport
   Formate [extracellular] + proton [extracellular] ⇌ Formate [cytoplasm] + proton [cytoplasm]
   Genes: Paeniclostridium_sordellii_VPI_9048__.RAST.CDS.3340 or Paeniclostridium_sordellii_VPI_9048__.RAST.CDS.3339

54. D-fructose transport via PEP:Pyr PTS
   D-Fructose [extracellular] + Phosphoenolpyruvate [cytoplasm] → D-Fructose 1-phosphate [cytoplasm] + Pyruvate [cytoplasm]
   Genes: Paeniclostridium_sordellii_VPI_9048__.RAST.CDS.1446 and unknown gene and Paeniclostridium_sordellii_VPI_9048__.RAST.CDS.2362 and Paeniclostridium_sordellii_VPI_9048__.RAST.CDS.1446 and Paeniclostridium_sordellii_VPI_9048__.RAST.CDS.1446

55. fumarate reversible transport via symport
   Fumarate [extracellular] + proton [extracellular] ⇌ Fumarate [cytoplasm] + proton [cytoplasm]
   Genes: Paeniclostridium_sordellii_VPI_9048__.RAST.CDS.2911

56. Galactitol transport via PEP:Pyr PTS
   galactitol [extracellular] + Phosphoenolpyruvate [cytoplasm] → Galactitol 1-phosphate [cytoplasm] + Pyruvate [cytoplasm]
   Genes: unknown genes and Paeniclostridium_sordellii_VPI_9048__.RAST.CDS.2362 and unknown gene

57. D-glucosamine transport via PEP:Pyr PTS
   D-Glucosamine [extracellular] + Phosphoenolpyruvate [cytoplasm] → D-Glucosamine 6-phosphate [cytoplasm] + Pyruvate [cytoplasm]
   Genes: Paeniclostridium_sordellii_VPI_9048__.RAST.CDS.2362 and unknown gene

58. D-glucose transport via PEP:Pyr PTS
   D-glucose [extracellular] + Phosphoenolpyruvate [cytoplasm] → D-Glucose 6-phosphate [cytoplasm] + Pyruvate [cytoplasm]
   Genes: (Paeniclostridium_sordellii_VPI_9048__.RAST.CDS.1302 and Paeniclostridium_sordellii_VPI_9048__.RAST.CDS.1302 and Paeniclostridium_sordellii_VPI_9048__.RAST.CDS.1302) or (Paeniclostridium_sordellii_VPI_9048__.RAST.CDS.1302 and Paeniclostridium_sordellii_VPI_9048__.RAST.CDS.1302 and Paeniclostridium_sordellii_VPI_9048__.RAST.CDS.2362 and Paeniclostridium_sordellii_VPI_9048__.RAST.CDS.1302 and unknown gene) or ((Paeniclostridium_sordellii_VPI_9048__.RAST.CDS.591 or Paeniclostridium_sordellii_VPI_9048__.RAST.CDS.1407) and (Paeniclostridium_sordellii_VPI_9048__.RAST.CDS.591 or Paeniclostridium_sordellii_VPI_9048__.RAST.CDS.1407))

59. 4-aminobutyrate/glutamate antiport
   4-Aminobutanoate [cytoplasm] + L-glutamate [extracellular] ⇌ 4-Aminobutanoate [extracellular] + L-glutamate [cytoplasm]
   Genes: Paeniclostridium_sordellii_VPI_9048__.RAST.CDS.3177 or Paeniclostridium_sordellii_VPI_9048__.RAST.CDS.197

60. L-glutamate transport via proton symport, reversible
   L-glutamate [extracellular] + proton [extracellular] ⇌ L-glutamate [cytoplasm] + proton [cytoplasm]
   Genes: Paeniclostridium_sordellii_VPI_9048__.RAST.CDS.2467 or Paeniclostridium_sordellii_VPI_9048__.RAST.CDS.2977 or Paeniclostridium_sordellii_VPI_9048__.RAST.CDS.1733

61. Glycyl-L-asparagine transport via ABC system
   ATP [cytoplasm] + Glycyl-L-asparagine [extracellular] + Water [cytoplasm] → ADP [cytoplasm] + Glycyl-L-asparagine [cytoplasm] + proton [cytoplasm] + hydrogenphosphate [cytoplasm]
   Genes: Paeniclostridium_sordellii_VPI_9048__.RAST.CDS.3353 or Paeniclostridium_sordellii_VPI_9048__.RAST.CDS.1030 or Paeniclostridium_sordellii_VPI_9048__.RAST.CDS.1032 or Paeniclostridium_sordellii_VPI_9048__.RAST.CDS.3351 or Paeniclostridium_sordellii_VPI_9048__.RAST.CDS.1031 or Paeniclostridium_sordellii_VPI_9048__.RAST.CDS.3352 or Paeniclostridium_sordellii_VPI_9048__.RAST.CDS.1744 or Paeniclostridium_sordellii_VPI_9048__.RAST.CDS.3094 or Paeniclostridium_sordellii_VPI_9048__.RAST.CDS.893 or Paeniclostridium_sordellii_VPI_9048__.RAST.CDS.1739 or Paeniclostridium_sordellii_VPI_9048__.RAST.CDS.3347 or Paeniclostridium_sordellii_VPI_9048__.RAST.CDS.3348 or Paeniclostridium_sordellii_VPI_9048__.RAST.CDS.1034 or Paeniclostridium_sordellii_VPI_9048__.RAST.CDS.2683

62. Glycyl-L-aspartate transport via ABC system
   ATP [cytoplasm] + Glycyl-L-aspartate [extracellular] + Water [cytoplasm] → ADP [cytoplasm] + Glycyl-L-aspartate [cytoplasm] + proton [cytoplasm] + hydrogenphosphate [cytoplasm]
   Genes: Paeniclostridium_sordellii_VPI_9048__.RAST.CDS.1030 or Paeniclostridium_sordellii_VPI_9048__.RAST.CDS.3353 or Paeniclostridium_sordellii_VPI_9048__.RAST.CDS.1032 or Paeniclostridium_sordellii_VPI_9048__.RAST.CDS.3351 or Paeniclostridium_sordellii_VPI_9048__.RAST.CDS.1031 or Paeniclostridium_sordellii_VPI_9048__.RAST.CDS.3352 or Paeniclostridium_sordellii_VPI_9048__.RAST.CDS.3347 or Paeniclostridium_sordellii_VPI_9048__.RAST.CDS.893 or Paeniclostridium_sordellii_VPI_9048__.RAST.CDS.1739 or Paeniclostridium_sordellii_VPI_9048__.RAST.CDS.1744 or Paeniclostridium_sordellii_VPI_9048__.RAST.CDS.3094 or Paeniclostridium_sordellii_VPI_9048__.RAST.CDS.2683 or Paeniclostridium_sordellii_VPI_9048__.RAST.CDS.3348 or Paeniclostridium_sordellii_VPI_9048__.RAST.CDS.1034

63. Glycine betaine transport via ABC system
   ATP [cytoplasm] + glycine betaine [extracellular] + Water [cytoplasm] → ADP [cytoplasm] + glycine betaine [cytoplasm] + proton [cytoplasm] + hydrogenphosphate [cytoplasm]
   Genes: Paeniclostridium_sordellii_VPI_9048__.RAST.CDS.2055

64. Glycine betaine transport via proton symport, reversible
   glycine betaine [extracellular] + proton [extracellular] ⇌ glycine betaine [cytoplasm] + proton [cytoplasm]
   Genes: Paeniclostridium_sordellii_VPI_9048__.RAST.CDS.1431 or Paeniclostridium_sordellii_VPI_9048__.RAST.CDS.878

65. glycerol-3-phosphate transport in via proton symport
   Glycerol 3-phosphate [extracellular] + proton [extracellular] ⇌ Glycerol 3-phosphate [cytoplasm] + proton [cytoplasm]
   Genes: Paeniclostridium_sordellii_VPI_9048__.RAST.CDS.3239

66. Gly-Cys ABC transporter
   ATP [cytoplasm] + Gly-Cys [extracellular] + Water [cytoplasm] → ADP [cytoplasm] + Gly-Cys [cytoplasm] + proton [cytoplasm] + hydrogenphosphate [cytoplasm]
   Genes: Paeniclostridium_sordellii_VPI_9048__.RAST.CDS.1030 or Paeniclostridium_sordellii_VPI_9048__.RAST.CDS.3353 or Paeniclostridium_sordellii_VPI_9048__.RAST.CDS.1032 or Paeniclostridium_sordellii_VPI_9048__.RAST.CDS.3351 or Paeniclostridium_sordellii_VPI_9048__.RAST.CDS.3352 or Paeniclostridium_sordellii_VPI_9048__.RAST.CDS.1031 or Paeniclostridium_sordellii_VPI_9048__.RAST.CDS.893 or Paeniclostridium_sordellii_VPI_9048__.RAST.CDS.1739 or Paeniclostridium_sordellii_VPI_9048__.RAST.CDS.3347 or Paeniclostridium_sordellii_VPI_9048__.RAST.CDS.1744 or Paeniclostridium_sordellii_VPI_9048__.RAST.CDS.3094 or Paeniclostridium_sordellii_VPI_9048__.RAST.CDS.2683 or Paeniclostridium_sordellii_VPI_9048__.RAST.CDS.3348 or Paeniclostridium_sordellii_VPI_9048__.RAST.CDS.1034

67. Glycerol Transport via Channel
   Glycerol [cytoplasm] ⇌ Glycerol [extracellular]
   Genes: Paeniclostridium_sordellii_VPI_9048__.RAST.CDS.3017 or Paeniclostridium_sordellii_VPI_9048__.RAST.CDS.1648

68. Glycyl-L-glutamine transport via ABC system
   ATP [cytoplasm] + Glycyl-L-glutamine [extracellular] + Water [cytoplasm] → ADP [cytoplasm] + Glycyl-L-glutamine [cytoplasm] + proton [cytoplasm] + hydrogenphosphate [cytoplasm]
   Genes: Paeniclostridium_sordellii_VPI_9048__.RAST.CDS.1030 or Paeniclostridium_sordellii_VPI_9048__.RAST.CDS.3353 or Paeniclostridium_sordellii_VPI_9048__.RAST.CDS.3351 or Paeniclostridium_sordellii_VPI_9048__.RAST.CDS.1032 or Paeniclostridium_sordellii_VPI_9048__.RAST.CDS.3352 or Paeniclostridium_sordellii_VPI_9048__.RAST.CDS.1031 or Paeniclostridium_sordellii_VPI_9048__.RAST.CDS.3094 or Paeniclostridium_sordellii_VPI_9048__.RAST.CDS.1744 or Paeniclostridium_sordellii_VPI_9048__.RAST.CDS.1739 or Paeniclostridium_sordellii_VPI_9048__.RAST.CDS.893 or Paeniclostridium_sordellii_VPI_9048__.RAST.CDS.3347 or Paeniclostridium_sordellii_VPI_9048__.RAST.CDS.3348 or Paeniclostridium_sordellii_VPI_9048__.RAST.CDS.1034 or Paeniclostridium_sordellii_VPI_9048__.RAST.CDS.2683

Subsystem: Transport, extracellular